Organism: Saccharomyces cerevisiae
Category: Metabolite Pathway / Metabolic

## Description
The biosynthesis of cardiolipin (CL) begins in the endoplasmic reticulum. Glycerone phosphate interacts with an NADPH resulting in the release of NADP and glycerol 3-phosphate. Glycerol 3-phosphate reacts with glycerol-3-phosphate O-acyltransferase resulting in the release of 1-acyl-sn-glycerol 3-phosphate (lysophosphatidic acid or LysoPA). The resulting compound reacts with an acyl-CoA via lysophosphatidate acyltransferase, resulting in the release of a phosphatidic acid (PA or 1,2-diacyl-sn-glycerol 3-phosphate). Phosphatidic acid is transported to the mitochondrial outer membrane. Once in, it gets transported into the mitochondrial inner membrane. The phosphatidic acid reacts with cytidine triphosphate through a phosphatidate cytidyltransferase resulting in the release of a CDP-diacylglycerol (CDP-DG). The resulting compound reacts with a glycerol 3-phosphate through a CDP-diacylglycerol-glycerol-3-phosphate 3-phosphatidyltransferase resulting in the release of cytidine monophosphate and phosphatidylglycerophosphate (PGP). PGP reacts with phosphatidylglycerophosphatase GEP4 resulting in the release of phosphatidylglycerol (PG). PG reacts with a CDP-DG through a cardiolipin synthase resulting in the release of CL and cytidine monophosphate. Cardiolipin remodelling begins with the removal of an acyl chain to form 1-monolysocardiolipin (1-MLCL) via the lipase Cld1p. This is followed by the enzyme Taz1p transferring an acyl chain from a phospholipid (e.g. phosphatidylcholine) to reform cardiolipin.

## Steps
1. Hydrogen Ion + Glycerone phosphate + NADPH => NADP + Glycerol 3-phosphate
2. (2E)-Hexadecenoyl-CoA + Glycerol 3-phosphate => Coenzyme A + 1-palmitoylglycerol 3-phosphate; catalysed by Glycerol-3-phosphate O-acyltransferase (GPT2, SCT1)
3. Palmityl-CoA + 1-palmitoylglycerol 3-phosphate => Coenzyme A + PA(14:1(11Z)/14:1(9Z)); catalysed by oleoyl-CoA: lysophosphatidate acyltransferase (LOA1, ALE1, TGL4, SLC1, TGL5)
4. Transport: PA(14:1(11Z)/14:1(9Z)) [Mitochondrial Outer Membrane] => PA(14:1(11Z)/14:1(9Z)) [Inner Membrane]; transporter: Ups1/Mdm35p heterodimer (UPS1, MDM35)
5. Transport: PA(14:1(11Z)/14:1(9Z)) [Endoplasmic Reticulum] => PA(14:1(11Z)/14:1(9Z)) [Mitochondrial Outer Membrane]; transporter: ERMES COMPLEX (MMM1, MDM12, MDM10, MDM34)
6. PA(14:1(11Z)/14:1(9Z)) + Cytidine triphosphate + Hydrogen Ion => CDP-DG(14:1(11Z)/14:1(9Z)) + Pyrophosphate; catalysed by Phosphatidate cytidylyltransferase (CDS1, TAM41); EC 2.7.7.41
7. CDP-DG(14:1(11Z)/14:1(9Z)) + Glycerol 3-phosphate => Cytidine monophosphate + PGP(16:0/16:0) + Hydrogen Ion; catalysed by CDP-diacylglycerol--glycerol-3-phosphate 3-phosphatidyltransferase (PGS1); EC 2.7.8.5
8. Water + PGP(16:0/16:0) => PG(16:0/16:0) + Phosphate; catalysed by Phosphatidylglycerophosphatase GEP4, mitochondrial (GEP4); EC 3.1.3.27
9. CDP-DG(16:1(11Z)/24:0) + PG(16:0/16:0) => Cytidine monophosphate + CL(14:1(11Z)/14:1(9Z)/16:1(11Z)/24:0) + Hydrogen Ion; catalysed by Cardiolipin synthase (CMP-forming) (CRD1); EC 2.7.8.41
10. CL(14:1(11Z)/14:1(9Z)/16:1(11Z)/24:0) => CL(14:1(11Z)/14:1(9Z)/16:1(11Z)/24:0) (the change is not specified)
11. CL(14:1(11Z)/14:1(9Z)/16:1(11Z)/24:0) => 1-MLCL(0:0/16:0/16:0/16:0); catalysed by lipase Cldp1 (CENPK1137D_3078)
12. 1-MLCL(0:0/16:0/16:0/16:0) => 2-MLCL(16:0/16:0/16:0/0:0)
13. 2-MLCL(16:0/16:0/16:0/0:0) => 2-MLCL(16:0/16:0/16:0/0:0) (the change is not specified)
14. 2-MLCL(16:0/16:0/16:0/0:0) => CL(14:1(11Z)/14:1(9Z)/16:1(11Z)/24:0); catalysed by transacylase Taz1p (CENPK1137D_1833)

## Proteins
Glycerol-3-phosphate O-acyltransferase 2 (GPT2, P36148); Glycerol-3-phosphate O-acyltransferase 1 (SCT1, P32784); acyl-CoA:lyso-phospholipid acyltransferase (ALE1, Q08548); Probable 1-acyl-sn-glycerol-3-phosphate acyltransferase (SLC1, P33333); Lipase 4 (TGL4, P36165); Lysophosphatidic acid:oleoyl-CoA acyltransferase 1 (LOA1, Q06508); Lipase 5 (TGL5, Q12043); CDP-diacylglycerol--glycerol-3-phosphate 3-phosphatidyltransferase (PGS1, P25578); Phosphatidate cytidylyltransferase, mitochondrial (TAM41, P53230); Phosphatidylglycerophosphatase GEP4, mitochondrial (GEP4, P38812); Protein UPS1, mitochondrial (UPS1, Q05776); Mitochondrial distribution and morphology protein 34 (MDM34, P53083); Phosphatidate cytidylyltransferase (CDS1, P38221); Mitochondrial distribution and morphology protein 35 (MDM35, O60200); Maintenance of mitochondrial morphology protein 1 (MMM1, P41800); Mitochondrial distribution and morphology protein 10 (MDM10, P18409); Mitochondrial distribution and morphology protein 12 (MDM12, Q92328); Cardiolipin synthase (CMP-forming) (CRD1, Q07560); lipase Cldp1 (CENPK1137D_3078, N1P9W4); transacylase Taz1p (CENPK1137D_1833, N1NWI7)

## Metabolites
(2E)-Hexadecenoyl-CoA; 1-MLCL(0:0/16:0/16:0/16:0); 1-palmitoylglycerol 3-phosphate; 2-MLCL(16:0/16:0/16:0/0:0); CDP-DG(14:1(11Z)/14:1(9Z)); CDP-DG(16:1(11Z)/24:0); CL(14:1(11Z)/14:1(9Z)/16:1(11Z)/24:0); Coenzyme A; Cytidine monophosphate; Cytidine triphosphate; Glycerol 3-phosphate; Glycerone phosphate; Hydrogen Ion; NADP; NADPH; PA(14:1(11Z)/14:1(9Z)); PG(16:0/16:0); PGP(16:0/16:0); Palmityl-CoA; Phosphate; Pyrophosphate; Water

## References
PMID 8196651, PMID 7961476, PMID 15210723, PMID 7476212, PMID 8789261, PMID 9169874, PMID 11544256, PMID 8196765, PMID 24374639, PMID 7608137, PMID 1332308, PMID 8972579, PMID 8203164

Pathway: Cardiolipin Biosynthesis CL(14:1(11Z)/14:1(9Z)/16:1(11Z)/24:0) (SMP0008740, PW009598)